One subsystem of Andres (Talon-Jost/SynCom), a genome-scale metabolic model of an organism or community that the file does not name: 4 reactions and 1 gene.

reaction | equation | compartment | EC | gene rule | PMID
Coniferyl aldehyde:NAD oxidoreductase | H2O + NAD + Ferulaldehyde -> 2 H+ + NADH + Ferulate | cytosol | 1.2.1.68 | gnl_DSMZ_unitig_0_quiver_consensus_6630194_6631483 | -
Coniferyl aldehyde:NADP oxidoreductase | H2O + NADP + Ferulaldehyde -> 2 H+ + NADPH + Ferulate | cytosol | 1.2.1.68 | gnl_DSMZ_unitig_0_quiver_consensus_6630194_6631483 | -
sinapoyl aldehyde:NAD oxidoreductase | H2O + NAD + Sinapaldehyde -> 2 H+ + NADH + Sinapate | cytosol | 1.2.1.68 | gnl_DSMZ_unitig_0_quiver_consensus_6630194_6631483 | -
sinapoyl aldehyde:NADP oxidoreductase | H2O + NADP + Sinapaldehyde <-> 2 H+ + NADPH + Sinapate | cytosol | 1.2.1.68 | gnl_DSMZ_unitig_0_quiver_consensus_6630194_6631483 | -

Subsystem: ferulate and sinapate biosynthesis